A KEGG organism pathway
Organism: Panicum virgatum (switchgrass) (Eukaryotes > Plants > Monocots > Grass family) (part 7 of 14)
Projected from a reference pathway through KEGG orthologs, so not all of it need apply to this organism.

Reaction sequence 102 (genes listed for only part of it)
1) 4-Hydroxybenzoate + all-trans-Polyprenyl diphosphate <=> 4-Hydroxy-3-polyprenylbenzoate. all-trans-Polyprenyl diphosphate + 4-Hydroxybenzoate <=> 4-Hydroxy-3-polyprenylbenzoate + Diphosphate (R05000, EC 2.5.1.39). Catalysed by 4-hydroxybenzoate polyprenyltransferase: 120650716, 120669178, 120671504, 120703269.
2) 4-Hydroxy-3-polyprenylbenzoate <=> 3,4-Dihydroxy-5-polyprenylbenzoate. 4-Hydroxy-3-polyprenylbenzoate + 2 Reduced [2Fe-2S] ferredoxin + Oxygen + 2 H+ <=> 3,4-Dihydroxy-5-polyprenylbenzoate + 2 Oxidized [2Fe-2S] ferredoxin + H2O (R08770, EC 1.14.15.45). Catalysed by 4-hydroxy-3-polyprenylbenzoate 5-hydroxylase / 2-methoxy-6-polyprenylphenol 4-hydroxylase: 120649158, 120692270.
3) 3,4-Dihydroxy-5-polyprenylbenzoate <=> 3-Methoxy-4-hydroxy-5-polyprenylbenzoate. 3,4-Dihydroxy-5-polyprenylbenzoate + S-Adenosyl-L-methionine <=> 3-Methoxy-4-hydroxy-5-polyprenylbenzoate + S-Adenosyl-L-homocysteine (R08771, EC 2.1.1.114). Catalysed by polyprenyldihydroxybenzoate methyltransferase / 3-demethylubiquinol 3-O-methyltransferase: 120649130, 120670471, 120687479, 120702650.
4) 3-Methoxy-4-hydroxy-5-polyprenylbenzoate <=> 2-Polyprenyl-6-methoxyphenol. Reaction R08772. No gene is listed for this step.
5) 2-Polyprenyl-6-methoxyphenol <=> 2-Methoxy-6-all-trans-polyprenyl-1,4-benzoquinol. 2-Polyprenyl-6-methoxyphenol + 2 Reduced [2Fe-2S] ferredoxin + Oxygen + 2 H+ <=> 2-Methoxy-6-all-trans-polyprenyl-1,4-benzoquinol + 2 Oxidized [2Fe-2S] ferredoxin + H2O (R13426, EC 1.14.15.46). Catalysed by 4-hydroxy-3-polyprenylbenzoate 5-hydroxylase / 2-methoxy-6-polyprenylphenol 4-hydroxylase: 120649158, 120692270.
6) 2-Methoxy-6-all-trans-polyprenyl-1,4-benzoquinol <=> 5-Methoxy-2-methyl-3-(all-trans-polyprenyl)benzene-1,4-diol. S-Adenosyl-L-methionine + 2-Methoxy-6-all-trans-polyprenyl-1,4-benzoquinol <=> S-Adenosyl-L-homocysteine + 5-Methoxy-2-methyl-3-(all-trans-polyprenyl)benzene-1,4-diol (R09737, EC 2.1.1.201). Catalysed by 2-methoxy-6-polyprenyl-1,4-benzoquinol methylase: 120643587, 120685660.
7) 5-Methoxy-2-methyl-3-(all-trans-polyprenyl)benzene-1,4-diol => 2-Polyprenyl-3-methyl-6-methoxy-1,4-benzoquinone. Reaction R13456. No gene is listed for this step.
8) 2-Polyprenyl-3-methyl-6-methoxy-1,4-benzoquinone <=> 2-Polyprenyl-3-methyl-5-hydroxy-6-methoxy-1,4-benzoquinone. Reaction R13408. No gene is listed for this step.
9) 2-Polyprenyl-3-methyl-5-hydroxy-6-methoxy-1,4-benzoquinone <=> Ubiquinone. 2-Polyprenyl-3-methyl-5-hydroxy-6-methoxy-1,4-benzoquinone + S-Adenosyl-L-methionine <=> Ubiquinone + S-Adenosyl-L-homocysteine (R08781, EC 2.1.1.64). Catalysed by polyprenyldihydroxybenzoate methyltransferase / 3-demethylubiquinol 3-O-methyltransferase: 120649130, 120670471, 120687479, 120702650.

Reaction sequence 103 (genes listed for only part of it)
1) Xanthine <=> Urate. Reaction R02103 (120690993), as in step 7 of reaction sequence 98. Alternatively: Reaction R02107 (120690993), as in step 7 of reaction sequence 98.
2) Urate <=> 5-Hydroxyisourate. Urate + Oxygen + H2O <=> 5-Hydroxyisourate + Hydrogen peroxide (R02106, EC 1.7.3.3). Catalysed by urate oxidase: 120673542, 120708771.
3) 5-Hydroxyisourate <=> 5-Hydroxy-2-oxo-4-ureido-2,5-dihydro-1H-imidazole-5-carboxylate. 5-Hydroxyisourate + H2O <=> 5-Hydroxy-2-oxo-4-ureido-2,5-dihydro-1H-imidazole-5-carboxylate (R06601, EC 3.5.2.17). Catalysed by 5-hydroxyisourate hydrolase / 2-oxo-4-hydroxy-4-carboxy-5-ureidoimidazoline decarboxylase: 120652157, 120693375.
4) 5-Hydroxy-2-oxo-4-ureido-2,5-dihydro-1H-imidazole-5-carboxylate <=> (S)-Allantoin. 5-Hydroxy-2-oxo-4-ureido-2,5-dihydro-1H-imidazole-5-carboxylate <=> (S)-Allantoin + CO2 (R06604, EC 4.1.1.97). Catalysed by 5-hydroxyisourate hydrolase / 2-oxo-4-hydroxy-4-carboxy-5-ureidoimidazoline decarboxylase: 120652157, 120693375.
5) (S)-Allantoin <=> Allantoate. Reaction R02425. No gene is listed for this step.
6) Allantoate <=> Urea. Reaction R02422. No gene is listed for this step.

Reaction sequence 104 (genes listed for only part of it)
1) Ammonia <=> L-Glutamine. ATP + L-Glutamate + Ammonia <=> ADP + Orthophosphate + L-Glutamine (R00253, EC 6.3.1.2). Catalysed by glutamine synthetase: 120641001, 120642051, 120646816, 120650000, 120657160, 120683477, 120690807, 120692336, 120699152.
2) L-Glutamine <=> Carbamoyl phosphate. 2 ATP + L-Glutamine + HCO3- + H2O <=> 2 ADP + Orthophosphate + L-Glutamate + Carbamoyl phosphate (R00575, EC 6.3.5.5). Catalysed by carbamoyl-phosphate synthase large subunit: 120676624, 120709600; carbamoyl-phosphate synthase small subunit: 120649728, 120656973.
3) Carbamoyl phosphate <=> L-Citrulline. Reaction R01398 (120649495, 120656948), as in step 1 of reaction sequence 78.
4) L-Citrulline <=> N-(L-Arginino)succinate. Reaction R01954 (120663808, 120697002), as in step 2 of reaction sequence 78.
5) N-(L-Arginino)succinate <=> L-Arginine. Reaction R01086 (120652632, 120692008), as in step 3 of reaction sequence 78.
6) L-Arginine <=> CO2 + Ammonia. Reaction R13308. No gene is listed for this step.

Reaction sequence 105 (genes listed for only part of it)
1) D-Glucose 1-phosphate <=> UDP-glucose. Reaction R00289 (120654439, 120658332, 120686340, 120699599, 120668692, 120704388, 120665191, 120665192, 120698400), as in step 1 of reaction sequence 48.
2) UDP-glucose <=> UDP-glucuronate. Reaction R00286 (120646890, 120649708, 120678463, 120688499, 120690048, 120692779), as in step 1 of reaction sequence 79.
3) UDP-glucuronate <=> beta-D-Glucuronoside. Reaction R01383. No gene is listed for this step.
4) beta-D-Glucuronoside <=> D-Glucuronate. Reaction R01478. No gene is listed for this step.
5) D-Glucuronate <=> L-Gulonate. L-Gulonate + NADP+ <=> D-Glucuronate + NADPH + H+ (R01481, EC 1.1.1.2). Catalysed by alcohol dehydrogenase (NADP+): 120665272, 120665273, 120667680, 120672526, 120673108, 120673109, 120698377, 120698478, 120698479, 120708649, 120708651, 120708653.
6) L-Gulonate <=> L-Gulono-1,4-lactone. Reaction R02933. No gene is listed for this step.
7) L-Gulono-1,4-lactone => Ascorbate. L-Gulono-1,4-lactone + Oxygen <=> L-xylo-Hexulonolactone + Hydrogen peroxide (R03184, EC 1.1.3.8). Catalysed by L-gulonolactone oxidase: 120648401, 120655450, 120667685, 120678572, 120678668, 120679522, 120693536, 120698286, 120707520, 120711194, 120712184, 120712304. Then: Ascorbate <=> L-xylo-Hexulonolactone (R00647). Non-enzymatic. Alternatively: L-Gulono-1,4-lactone + Oxygen <=> Ascorbate + Hydrogen peroxide (R10053, EC 1.1.3.8). Catalysed by L-gulonolactone oxidase: 120648401, 120655450, 120667685, 120678572, 120678668, 120679522, 120693536, 120698286, 120707520, 120711194, 120712184, 120712304.

Reaction sequence 106 (genes listed for only part of it)
1) L-Valine <=> 3-Methyl-2-oxobutanoic acid. Reaction R01214 (120641412, 120646774, 120647627, 120651185, 120651771, 120680697, 120688481, 120689765, 120690563, 120693904), as in step 5 of reaction sequence 12.
2) 3-Methyl-2-oxobutanoic acid <=> 2-Dehydropantoate. 5,10-Methylenetetrahydrofolate + 3-Methyl-2-oxobutanoic acid + H2O <=> Tetrahydrofolate + 2-Dehydropantoate (R01226, EC 2.1.2.11). Catalysed by 3-methyl-2-oxobutanoate hydroxymethyltransferase: 120672810, 120705533.
3) 2-Dehydropantoate <=> (R)-Pantoate. Reaction R02472. No gene is listed for this step.
4) New starting compound: L-Aspartate <=> beta-Alanine. L-Aspartate <=> beta-Alanine + CO2 (R00489, EC 4.1.1.15). Catalysed by glutamate decarboxylase: 120641146, 120641151, 120646727, 120649947, 120678586, 120682613, 120690436, 120692255, 120712589.
5) (R)-Pantoate + beta-Alanine <=> Pantothenate. ATP + (R)-Pantoate + beta-Alanine <=> AMP + Diphosphate + Pantothenate (R02473, EC 6.3.2.1). Catalysed by pantoate--beta-alanine ligase: 120687420.

Reaction sequence 107 (genes listed for only part of it)
1) L-Tyrosine <=> N-Hydroxy-L-tyrosine. L-Tyrosine + Oxygen + [Reduced NADPH---hemoprotein reductase] <=> N-Hydroxy-L-tyrosine + [Oxidized NADPH---hemoprotein reductase] + H2O (R00730, EC 1.14.14.36). Catalysed by tyrosine N-monooxygenase: 120668766, 120669225, 120671567.
2) N-Hydroxy-L-tyrosine <=> N,N-Dihydroxy-L-tyrosine. N-Hydroxy-L-tyrosine + Oxygen + [Reduced NADPH---hemoprotein reductase] <=> N,N-Dihydroxy-L-tyrosine + [Oxidized NADPH---hemoprotein reductase] + H2O (R04460, EC 1.14.14.36). Catalysed by tyrosine N-monooxygenase: 120668766, 120669225, 120671567.
3) N,N-Dihydroxy-L-tyrosine <=> (E)-4-Hydroxyphenylacetaldoxime. N,N-Dihydroxy-L-tyrosine <=> (E)-4-Hydroxyphenylacetaldehyde oxime + CO2 + H2O (R07190, EC 1.14.14.36). Catalysed by tyrosine N-monooxygenase: 120668766, 120669225, 120671567.
4) (E)-4-Hydroxyphenylacetaldoxime <=> (S)-4-Hydroxymandelonitrile. (E)-4-Hydroxyphenylacetaldehyde oxime + [Reduced NADPH---hemoprotein reductase] + Oxygen <=> (S)-4-Hydroxymandelonitrile + [Oxidized NADPH---hemoprotein reductase] + 2 H2O (R05728, EC 1.14.14.37). Catalysed by 4-hydroxyphenylacetaldehyde oxime monooxygenase: 120645955, 120649096, 120654079, 120669347, 120685182, 120703721.
5) (S)-4-Hydroxymandelonitrile <=> Dhurrin. Reaction R04296. No gene is listed for this step.

Reaction sequence 108 (genes listed for only part of it)
1) (6Z,9Z,12Z,15Z,18Z,21Z)-Tetracosahexaenoyl-CoA => (2E,6Z,9Z,12Z,15Z,18Z,21Z)-Tetracosaheptaenoyl-CoA. (6Z,9Z,12Z,15Z,18Z,21Z)-Tetracosahexaenoyl-CoA + Oxygen <=> (2E,6Z,9Z,12Z,15Z,18Z,21Z)-Tetracosaheptaenoyl-CoA + Hydrogen peroxide (R07934, EC 1.3.3.6). Catalysed by acyl-CoA oxidase: 120667303, 120667306, 120669843, 120675654, 120684567, 120697535, 120702698, 120703671, 120703685, 120704807, 120705913.
2) (2E,6Z,9Z,12Z,15Z,18Z,21Z)-Tetracosaheptaenoyl-CoA => (3R,6Z,9Z,12Z,15Z,18Z,21Z)-3-Hydroxytetracosahexaenoyl-CoA. Reaction R07935. No gene is listed for this step.
3) (3R,6Z,9Z,12Z,15Z,18Z,21Z)-3-Hydroxytetracosahexaenoyl-CoA => (6Z,9Z,12Z,15Z,18Z,21Z)-3-Oxotetracosahexaenoyl-CoA. Reaction R07936. No gene is listed for this step.
4) (6Z,9Z,12Z,15Z,18Z,21Z)-3-Oxotetracosahexaenoyl-CoA => (4Z,7Z,10Z,13Z,16Z,19Z)-Docosahexaenoyl-CoA. (4Z,7Z,10Z,13Z,16Z,19Z)-Docosahexaenoyl-CoA + Acetyl-CoA <=> CoA + (6Z,9Z,12Z,15Z,18Z,21Z)-3-Oxotetracosahexaenoyl-CoA (R07937, EC 2.3.1.16). Catalysed by acetyl-CoA acyltransferase 1: 120646600, 120650871, 120657619, 120691124.
5) New starting compound: (6Z,9Z,12Z,15Z,18Z)-Tetracosapentaenoyl-CoA => (2E,6Z,9Z,12Z,15Z,18Z)-Tetracosahexaenoyl-CoA. (6Z,9Z,12Z,15Z,18Z)-Tetracosapentaenoyl-CoA + Oxygen <=> (2E,6Z,9Z,12Z,15Z,18Z)-Tetracosahexaenoyl-CoA + Hydrogen peroxide (R07950, EC 1.3.3.6). Catalysed by acyl-CoA oxidase: 120667303, 120667306, 120669843, 120675654, 120684567, 120697535, 120702698, 120703671, 120703685, 120704807, 120705913.
6) (2E,6Z,9Z,12Z,15Z,18Z)-Tetracosahexaenoyl-CoA => (3R,6Z,9Z,12Z,15Z,18Z)-3-Hydroxytetracosapentaenoyl-CoA. Reaction R07951. No gene is listed for this step.
7) (3R,6Z,9Z,12Z,15Z,18Z)-3-Hydroxytetracosapentaenoyl-CoA => (6Z,9Z,12Z,15Z,18Z)-3-Oxotetracosapentaenoyl-CoA. Reaction R07952. No gene is listed for this step.
8) (6Z,9Z,12Z,15Z,18Z)-3-Oxotetracosapentaenoyl-CoA => (4Z,7Z,10Z,13Z,16Z)-Docosapentaenoyl-CoA. (4Z,7Z,10Z,13Z,16Z)-Docosapentaenoyl-CoA + Acetyl-CoA <=> CoA + (6Z,9Z,12Z,15Z,18Z)-3-Oxotetracosapentaenoyl-CoA (R07953, EC 2.3.1.16). Catalysed by acetyl-CoA acyltransferase 1: 120646600, 120650871, 120657619, 120691124.

Reaction sequence 109 (genes listed for only part of it)
1) 3-Methyl-2-oxobutanoic acid <=> 2-Dehydropantoate. Reaction R01226 (120672810, 120705533), as in step 2 of reaction sequence 106.
2) 2-Dehydropantoate <=> (R)-Pantoate. Reaction R02472. No gene is listed for this step.
3) New starting compound: Spermine <=> 3-Aminopropanal. Spermine + Oxygen + H2O <=> Spermidine + 3-Aminopropanal + Hydrogen peroxide (R09076, EC 1.5.3.16, 1.5.3.17). Catalysed by spermine oxidase: 120707806; polyamine oxidase: 120644849, 120647007, 120669079, 120685306; polyamine oxidase: 120641827, 120642828, 120642829, 120680766, 120681805, 120683566.
4) 3-Aminopropanal <=> beta-Alanine. 3-Aminopropanal + NAD+ + H2O <=> beta-Alanine + NADH + H+ (R00904, EC 1.2.1.3). Catalysed by aldehyde dehydrogenase (NAD+): 120640655, 120641383, 120643849, 120656625, 120657119, 120669652, 120682871, 120685688, 120696860, 120703420, 120710971; aldehyde dehydrogenase family 7 member A1: 120660777, 120679927.
5) (R)-Pantoate + beta-Alanine <=> Pantothenate. Reaction R02473 (120687420), as in step 5 of reaction sequence 106.

Reaction sequence 110
1) Chorismate <=> Prephenate. Reaction R01715 (120654848, 120673343, 120679941, 120708151), as in step 1 of reaction sequence 61.
2) Prephenate <=> Phenylpyruvate. Prephenate <=> Phenylpyruvate + H2O + CO2 (R01373, EC 4.2.1.51, 4.2.1.91). Catalysed by arogenate/prephenate dehydratase: 120640883, 120651902, 120652747, 120659990, 120661484, 120662267, 120663593, 120671086, 120683024, 120687205, 120691076, 120695503.
3) Phenylpyruvate <=> L-Phenylalanine. L-Phenylalanine + 2-Oxoglutarate <=> Phenylpyruvate + L-Glutamate (R00694, EC 2.6.1.1, 2.6.1.5, 2.6.1.9). Catalysed by aspartate aminotransferase, chloroplastic: 120645105, 120657491; tyrosine aminotransferase: 120644669, 120644672, 120645152, 120651530, 120666035, 120683289, 120685027, 120686869, 120690745, 120699231, 120699299; histidinol-phosphate aminotransferase: 120649817, 120656981; aspartate aminotransferase, cytoplasmic: 120672328, 120708120; aspartate aminotransferase, mitochondrial: 120655211, 120695260; bifunctional aspartate aminotransferase and glutamate/aspartate-prephenate aminotransferase: 120665372, 120698586.

Reaction sequence 111 (genes listed for only part of it)
1) L-Methionine <=> S-Adenosyl-L-methionine. Reaction R00177 (120649628, 120664180, 120675993, 120676141, 120689955, 120697373, 120706640, 120706784), as in step 1 of reaction sequence 18.
2) S-Adenosyl-L-methionine <=> S-Adenosyl-L-homocysteine. S-Adenosyl-L-methionine + DNA cytosine <=> S-Adenosyl-L-homocysteine + 5-Methylcytosine in DNA (R04858, EC 2.1.1.37). Catalysed by DNA (cytosine-5)-methyltransferase 1: 120649449, 120651470, 120659545, 120663921, 120664153, 120690940, 120697074; DNA (cytosine-5)-methyltransferase 3: 120667206, 120697438.
3) S-Adenosyl-L-homocysteine <=> L-Homocysteine. S-Adenosyl-L-homocysteine + H2O <=> Adenosine + L-Homocysteine (R00192, EC 3.13.2.1). Catalysed by adenosylhomocysteinase: 120656850, 120680013, 120711198, 120712999.
4) L-Serine + L-Homocysteine <=> L-Cystathionine. Reaction R01290. No gene is listed for this step.

Reaction sequence 112 (genes listed for only part of it)
1) 1-Phosphatidyl-D-myo-inositol <=> 1-Phosphatidyl-1D-myo-inositol 4-phosphate. ATP + 1-Phosphatidyl-D-myo-inositol <=> ADP + 1-Phosphatidyl-1D-myo-inositol 4-phosphate (R03361, EC 2.7.1.67). Catalysed by phosphatidylinositol 4-kinase A: 120650012, 120688501; phosphatidylinositol 4-kinase B: 120644197, 120685917.
2) 1-Phosphatidyl-1D-myo-inositol 4-phosphate <=> 1-Phosphatidyl-D-myo-inositol 4,5-bisphosphate. ATP + 1-Phosphatidyl-1D-myo-inositol 4-phosphate <=> ADP + 1-Phosphatidyl-D-myo-inositol 4,5-bisphosphate (R03469, EC 2.7.1.68). Catalysed by 1-phosphatidylinositol-4-phosphate 5-kinase: 120643531, 120650052, 120650070, 120650605, 120652312, 120652939, 120662075, 120667331, 120668957, 120686200, 120687588, 120687867, 120690371, 120690920, 120694744, 120696679, 120704600.
3) 1-Phosphatidyl-D-myo-inositol 4,5-bisphosphate <=> D-myo-Inositol 1,4,5-trisphosphate. 1-Phosphatidyl-D-myo-inositol 4,5-bisphosphate + H2O <=> D-myo-Inositol 1,4,5-trisphosphate + 1,2-Diacyl-sn-glycerol (R03435, EC 3.1.4.11). Catalysed by phosphatidylinositol phospholipase C, delta: 120643364, 120652729, 120662262, 120664134, 120685472, 120688099, 120696491, 120697329.
4) D-myo-Inositol 1,4,5-trisphosphate <=> 1D-myo-Inositol 1,3,4,5-tetrakisphosphate. Reaction R03433. No gene is listed for this step.

Reaction sequence 113 (genes listed for only part of it)
1) D-Ribulose 5-phosphate <=> D-Arabinose 5-phosphate. D-Arabinose 5-phosphate <=> D-Ribulose 5-phosphate (R01530, EC 5.3.1.13). Catalysed by arabinose-5-phosphate isomerase: 120654703, 120656645.
2) D-Arabinose 5-phosphate <=> 3-Deoxy-D-manno-octulosonate 8-phosphate. 3-Deoxy-D-manno-octulosonate 8-phosphate + Orthophosphate <=> Phosphoenolpyruvate + D-Arabinose 5-phosphate + H2O (R03254, EC 2.5.1.55). Catalysed by 2-dehydro-3-deoxyphosphooctonate aldolase (KDO 8-P synthase): 120666678, 120696957.
3) 3-Deoxy-D-manno-octulosonate 8-phosphate <=> 3-Deoxy-D-manno-octulosonate. Reaction R03350. No gene is listed for this step.
4) 3-Deoxy-D-manno-octulosonate <=> CMP-3-deoxy-D-manno-octulosonate. CTP + 3-Deoxy-D-manno-octulosonate <=> Diphosphate + CMP-3-deoxy-D-manno-octulosonate (R03351, EC 2.7.7.38). Catalysed by 3-deoxy-manno-octulosonate cytidylyltransferase (CMP-KDO synthetase): 120664655, 120697852.

Reaction sequence 114 (genes listed for only part of it)
1) Pyruvate <=> (R)-2-Methylmalate. Reaction R07399. No gene is listed for this step.
2) (R)-2-Methylmalate <=> 2-Methylmaleate. (R)-2-Methylmalate <=> 2-Methylmaleate + H2O (R03896, EC 4.2.1.35). Catalysed by 3-isopropylmalate/(R)-2-methylmalate dehydratase large subunit: 120654514, 120707684; 3-isopropylmalate/(R)-2-methylmalate dehydratase small subunit: 120656676, 120711447.
3) 2-Methylmaleate <=> D-erythro-3-Methylmalate. 2-Methylmaleate + H2O <=> D-erythro-3-Methylmalate (R03898, EC 4.2.1.35). Catalysed by 3-isopropylmalate/(R)-2-methylmalate dehydratase large subunit: 120654514, 120707684; 3-isopropylmalate/(R)-2-methylmalate dehydratase small subunit: 120656676, 120711447.
4) D-erythro-3-Methylmalate <=> 2-Oxobutanoate. 2-Oxobutanoate + CO2 + NADH + H+ <=> D-erythro-3-Methylmalate + NAD+ (R00994, EC 1.1.1.85). Catalysed by 3-isopropylmalate dehydrogenase: 120642182, 120682176.

Reaction sequence 115 (genes listed for only part of it)
1) D-Galactose <=> alpha-D-Galactose (R10619, EC 5.1.3.3). Catalysed by aldose 1-epimerase: 120642280, 120642281, 120642284, 120642285, 120642286, 120643896, 120650521, 120651341, 120680671, 120681849, 120683288, 120683936, 120683938, 120689695, 120689785.
2) alpha-D-Galactose <=> alpha-D-Galactose 1-phosphate. Reaction R01092. No gene is listed for this step.
3) alpha-D-Galactose 1-phosphate + UDP-glucose <=> UDP-alpha-D-galactose + D-Glucose 1-phosphate. UDP-glucose + alpha-D-Galactose 1-phosphate <=> D-Glucose 1-phosphate + UDP-alpha-D-galactose (R00955, EC 2.7.7.12). Catalysed by UDPglucose--hexose-1-phosphate uridylyltransferase: 120663046, 120694990.
4) UDP-alpha-D-galactose <=> UDP-glucose. UDP-glucose <=> UDP-alpha-D-galactose (R00291, EC 5.1.3.2). Catalysed by UDP-glucose 4-epimerase: 120660344, 120661314, 120664397, 120675873, 120678702, 120684887, 120700414, 120713625.

Reaction sequence 116 (genes listed for only part of it)
1) Keratan sulfate <=> (Gal)2 (GlcNAc)2 (S)3. Reaction R07805. No gene is listed for this step.
2) (Gal)2 (GlcNAc)2 (S)3 <=> (Gal)2 (GlcNAc)2 (S)2. Reaction R07806. No gene is listed for this step.
3) (Gal)2 (GlcNAc)2 (S)2 <=> (Gal)1 (GlcNAc)2 (S)2. G01977 + H2O <=> G13073 + D-Galactose (R07807, EC 3.2.1.23). Catalysed by beta-galactosidase: 120664793, 120697989.
4) (Gal)1 (GlcNAc)2 (S)2 <=> (Gal)1 (GlcNAc)2 (S)1. Reaction R07808. No gene is listed for this step.
5) (Gal)1 (GlcNAc)2 (S)1 <=> (Gal)1 (GlcNAc)1 (S)1. G13074 + H2O <=> G01391 + N-Acetyl-D-glucosamine (R07809, EC 3.2.1.52). Catalysed by hexosaminidase: 120646833, 120658991, 120664048, 120665462, 120672734, 120691062, 120696206, 120697267, 120698677, 120708938.
- Alternative to steps 4-5: (Gal)1 (GlcNAc)2 (S)2 <=> (Gal)1 (GlcNAc)1 (S)1. G13073 + H2O <=> G01391 + N-Acetyl-D-glucosamine 6-sulfate (R07810, EC 3.2.1.52). Catalysed by hexosaminidase: 120646833, 120658991, 120664048, 120665462, 120672734, 120691062, 120696206, 120697267, 120698677, 120708938.

Reaction sequence 117 (genes listed for only part of it)
1) Betaine <=> N,N-Dimethylglycine. Reaction R13016. No gene is listed for this step.
2) N,N-Dimethylglycine <=> Sarcosine. Reaction R01564 or R01565 or R13028. No gene is listed for this step.
3) Sarcosine <=> Glycine. Sarcosine + H2O + Oxygen <=> Glycine + Formaldehyde + Hydrogen peroxide (R00610, EC 1.5.3.1). Catalysed by sarcosine oxidase / L-pipecolate oxidase: 120661131, 120676633, 120695742, 120706745, 120710571.
4) Glycine <=> L-Serine. Reaction R00945 (120649829, 120672564, 120673746, 120692176, 120699310, 120706680, 120706692, 120708830), as in step 6 of reaction sequence 15.
5) L-Serine <=> Pyruvate. L-Serine <=> Pyruvate + Ammonia (R00220, EC 4.3.1.19). Catalysed by threonine dehydratase: 120649995, 120690809.

Reaction sequence 118 (genes listed for only part of it)
1) 1D-myo-Inositol 1,3,4-trisphosphate <=> 1D-myo-Inositol 1,3,4,6-tetrakisphosphate. ATP + 1D-myo-Inositol 1,3,4-trisphosphate <=> ADP + 1D-myo-Inositol 1,3,4,6-tetrakisphosphate (R03429, EC 2.7.1.159). Catalysed by inositol-1,3,4-trisphosphate 5/6-kinase / inositol-tetrakisphosphate 1-kinase: 120649911, 120651552, 120687250, 120687869, 120688517, 120689016, 120692366, 120701183.
2) 1D-myo-Inositol 1,3,4,6-tetrakisphosphate <=> 1D-myo-Inositol 1,3,4,5,6-pentakisphosphate. ATP + 1D-myo-Inositol 1,3,4,6-tetrakisphosphate <=> ADP + 1D-myo-Inositol 1,3,4,5,6-pentakisphosphate (R03478, EC 2.7.1.140). Catalysed by inositol-polyphosphate multikinase: 120655889, 120703208.
3) 1D-myo-Inositol 1,3,4,5,6-pentakisphosphate <=> Phytic acid. Reaction R05202. No gene is listed for this step.

Reaction sequence 119 (genes listed for only part of it)
1) Choline <=> Choline phosphate. ATP + Choline <=> ADP + Choline phosphate (R01021, EC 2.7.1.32). Catalysed by choline/ethanolamine kinase: 120664813, 120673880, 120675477, 120698012, 120705780, 120707841.
2) Choline phosphate <=> CDP-choline. CTP + Choline phosphate <=> Diphosphate + CDP-choline (R01890, EC 2.7.7.15). Catalysed by choline-phosphate cytidylyltransferase: 120651516, 120654786, 120666790, 120679401, 120691923, 120713881.
3) CDP-choline <=> Phosphatidylcholine. Reaction R01321. No gene is listed for this step.

Reaction sequence 120 (genes listed for only part of it)
1) Phosphatidate <=> CDP-diacylglycerol. CTP + Phosphatidate <=> Diphosphate + CDP-diacylglycerol (R01799, EC 2.7.7.41). Catalysed by phosphatidate cytidylyltransferase: 120654529, 120660330, 120672556, 120675665, 120708106, 120708802.
2) CDP-diacylglycerol <=> Phosphatidylserine. Reaction R01800. No gene is listed for this step.
3) Phosphatidylserine <=> Phosphatidylethanolamine. Phosphatidylserine <=> Phosphatidylethanolamine + CO2 (R02055, EC 4.1.1.65). Catalysed by phosphatidylserine decarboxylase: 120673240, 120709309.

Reaction sequence 121
1) Starch <=> D-Glucose 1-phosphate. Starch + Orthophosphate <=> Amylose + D-Glucose 1-phosphate (R02111, EC 2.4.1.1). Catalysed by glycogen phosphorylase: 120649706, 120672141, 120708682; 4-alpha-glucanotransferase: 120661902, 120662103, 120694562, 120694774.
2) D-Glucose 1-phosphate <=> D-Glucose 6-phosphate (R08639, EC 5.4.2.2). Catalysed by phosphoglucomutase: 120649999, 120688235.

Reaction sequence 122
1) p-Coumaroyl-CoA <=> Isoliquiritigenin. p-Coumaroyl-CoA + 3 Malonyl-CoA + NADPH + H+ <=> Isoliquiritigenin + 4 CoA + 3 CO2 + NADP+ + H2O (R06568, EC 2.3.1.170). Catalysed by chalcone synthase: 120644569, 120682828, 120685353.
2) Isoliquiritigenin <=> Liquiritigenin (R06556, EC 5.5.1.6). Catalysed by chalcone isomerase: 120643426, 120649286, 120667550, 120692809, 120696543.

Reaction sequence 123 (genes listed for only part of it)
1) C22970 <=> C22971. C22970 + H2O <=> C22971 + Hexadecanoic acid (R13398, EC 3.-.-.-). Catalysed by GPI inositol-deacylase: 120660149, 120673459.
2) C22971 <=> C22963. C22971 + H2O <=> C22963 + Ethanolamine phosphate (R13399, EC 3.1.-.-). Catalysed by ethanolamine phosphate phosphodiesterase: 120652128, 120688766.
3) C22963 <=> C22964. Reaction R13394. No gene is listed for this step.
4) C22964 <=> C22965. Reaction R13396. No gene is listed for this step.

Further reactions
- trans-Hex-2-enoyl-CoA <=> Hexanoyl-CoA. trans-Hex-2-enoyl-CoA + NADPH + H+ <=> Hexanoyl-CoA + NADP+ (R06985, EC 1.3.1.38). Catalysed by mitochondrial enoyl-[acyl-carrier protein] reductase / trans-2-enoyl-CoA reductase: 120675555.
- trans-Oct-2-enoyl-CoA <=> Octanoyl-CoA. Octanoyl-CoA + NADP+ <=> trans-Oct-2-enoyl-CoA + NADPH + H+ (R03776, EC 1.3.1.38). Catalysed by mitochondrial enoyl-[acyl-carrier protein] reductase / trans-2-enoyl-CoA reductase: 120675555.
- trans-Dec-2-enoyl-CoA <=> Decanoyl-CoA. Decanoyl-CoA + NADP+ <=> trans-Dec-2-enoyl-CoA + NADPH + H+ (R04753, EC 1.3.1.38). Catalysed by mitochondrial enoyl-[acyl-carrier protein] reductase / trans-2-enoyl-CoA reductase: 120675555.
- 2-trans-Dodecenoyl-CoA <=> Lauroyl-CoA. Lauroyl-CoA + NADP+ <=> 2-trans-Dodecenoyl-CoA + NADPH + H+ (R03856, EC 1.3.1.38). Catalysed by mitochondrial enoyl-[acyl-carrier protein] reductase / trans-2-enoyl-CoA reductase: 120675555.
- trans-Tetradec-2-enoyl-CoA <=> Tetradecanoyl-CoA. Tetradecanoyl-CoA + NADP+ <=> trans-Tetradec-2-enoyl-CoA + NADPH + H+ (R03989, EC 1.3.1.38). Catalysed by mitochondrial enoyl-[acyl-carrier protein] reductase / trans-2-enoyl-CoA reductase: 120675555.
- trans-Hexadec-2-enoyl-CoA <=> Palmitoyl-CoA. Palmitoyl-CoA + NADP+ <=> trans-Hexadec-2-enoyl-CoA + NADPH + H+ (R01278, EC 1.3.1.38). Catalysed by mitochondrial enoyl-[acyl-carrier protein] reductase / trans-2-enoyl-CoA reductase: 120675555.
- Zymosterol <=> Fecosterol. S-Adenosyl-L-methionine + Zymosterol <=> S-Adenosyl-L-homocysteine + Fecosterol (R04427, EC 2.1.1.41). Catalysed by sterol 24-C-methyltransferase: 120639714, 120644214, 120644215, 120644245, 120645629, 120649372, 120659670, 120665784.
- Succinate semialdehyde <=> 4-Hydroxybutanoic acid. 4-Hydroxybutanoic acid + NADP+ <=> Succinate semialdehyde + H+ + NADPH (R09281, EC 1.1.1.-). Catalysed by glyoxylate/succinic semialdehyde reductase: 120656108, 120675901, 120705234, 120709884.
- Citrate <=> Acetyl-CoA. ATP + Citrate + CoA <=> ADP + Orthophosphate + Acetyl-CoA + Oxaloacetate (R00352, EC 2.3.3.8). Catalysed by ATP citrate (pro-S)-lyase: 120645279, 120673730, 120685865, 120699818, 120706666.
- 2-Oxoglutarate <=> L-Glutamate. L-Glutamate + NADP+ + H2O <=> 2-Oxoglutarate + Ammonia + NADPH + H+ (R00248, EC 1.4.1.3, 1.4.1.4). Catalysed by glutamate dehydrogenase (NAD(P)+): 120641403, 120649483, 120682035, 120688277; glutamate dehydrogenase (NADP+): 120672467, 120709540.
- Isopentenyl phosphate <=> Isopentenyl diphosphate. ATP + Isopentenyl phosphate <=> ADP + Isopentenyl diphosphate (R10093, EC 2.7.4.26). Catalysed by isopentenyl phosphate kinase: 120672214, 120708153.
- 2-Oxoadipate <=> (R)-2-Hydroxyglutarate. 2-Oxoadipate + Oxygen <=> (R)-2-Hydroxyglutarate + CO2 (R13011, EC 1.13.11.93). Catalysed by 2-oxoadipate dioxygenase/decarboxylase: 120689722.
- Dodecanoyl-[acyl-carrier protein] <=> Dodecanoic acid. Dodecanoyl-[acyl-carrier protein] + H2O <=> Acyl-carrier protein + Dodecanoic acid (R04014, EC 3.1.2.14, 3.1.2.21). Catalysed by fatty acyl-ACP thioesterase B: 120655062, 120658086, 120668927, 120669896, 120671047, 120686506, 120702572, 120703818.
- (+)-Pinoresinol <=> Lariciresinol. Lariciresinol + NADP+ <=> (+)-Pinoresinol + NADPH + H+ (R10225, EC 1.23.1.1). Catalysed by pinoresinol/lariciresinol reductase: 120665987, 120665988, 120667037, 120699226, 120699228, 120699229.
- Lariciresinol <=> Secoisolariciresinol. Secoisolariciresinol + NADP+ <=> Lariciresinol + NADPH + H+ (R10226, EC 1.23.1.2). Catalysed by pinoresinol/lariciresinol reductase: 120665987, 120665988, 120667037, 120699226, 120699228, 120699229.
- Xylitol <=> D-Xylulose. Xylitol + NAD+ <=> D-Xylulose + NADH + H+ (R01896, EC 1.1.1.14). Catalysed by L-iditol 2-dehydrogenase: 120713734.
- D-Xylulose <=> D-Xylulose 5-phosphate. ATP + D-Xylulose <=> ADP + D-Xylulose 5-phosphate (R01639, EC 2.7.1.17). Catalysed by xylulokinase: 120661977, 120667068, 120694652.
- (GlcNAc)3 (Man)5 (Asn)1 <=> (GlcNAc)3 (Man)3 (Asn)1. G00013 + 2 H2O <=> G00014 + 2 alpha-D-Mannose (R05984, EC 3.2.1.114). Catalysed by alpha-mannosidase II: 120669859, 120703002.
- (GlcNAc)3 (Man)3 (Asn)1 <=> (GlcNAc)4 (Man)3 (Asn)1. UDP-N-acetyl-D-glucosamine + G00014 <=> UDP + G00015 (R05985, EC 2.4.1.143). Catalysed by alpha-1,6-mannosyl-glycoprotein beta-1,2-N-acetylglucosaminyltransferase: 120645127, 120657494.
- (GlcNAc)4 (Man)3 (Asn)1 <=> (GlcNAc)5 (Man)3 (Asn)1. UDP-N-acetyl-D-glucosamine + G00015 <=> UDP + G00019 (R05986, EC 2.4.1.144). Catalysed by beta-1,4-mannosyl-glycoprotein beta-1,4-N-acetylglucosaminyltransferase: 120641253, 120656295, 120666910, 120682151, 120700115, 120707212.
- Heparan sulfate <=> (GlcA)2 (GlcN)1 (GlcNAc)1 (LIdoA)1 (S)4. Heparan sulfate + H2O <=> Heparan sulfate + G13034 (R07811, EC 3.2.1.166). Catalysed by heparanase: 120645233, 120646895, 120657509, 120666582, 120670089, 120691015, 120699897, 120702797.
- (GlcA)2 (GlcN)1 (GlcNAc)1 (S)2 <=> (GlcA)2 (GlcNAc)2 (S)2. Acetyl-CoA + G13037 <=> CoA + G13038 (R07815, EC 2.3.1.78). Catalysed by heparan-alpha-glucosaminide N-acetyltransferase: 120643952, 120667251, 120686018, 120697489.
- (GlcA)2 (GlcNAc)2 (S)2 <=> (GlcA)2 (GlcNAc)1 (S)2. G13038 + H2O <=> G13039 + N-Acetyl-D-glucosamine (R07816, EC 3.2.1.50). Catalysed by alpha-N-acetylglucosaminidase: 120642001, 120652308, 120680548.
- 5-Carboxy-2-pentenoyl-CoA <=> (3S)-3-Hydroxyadipyl-CoA. 5-Carboxy-2-pentenoyl-CoA + H2O <=> (3S)-3-Hydroxyadipyl-CoA (R06942, EC 4.2.1.17). Catalysed by enoyl-CoA hydratase: 120652596, 120687554.
- (3S)-3-Hydroxyadipyl-CoA <=> 3-Oxoadipyl-CoA. (3S)-3-Hydroxyadipyl-CoA + NAD+ <=> 3-Oxoadipyl-CoA + NADH + H+ (R06941, EC 1.1.1.157). Catalysed by 3-hydroxybutyryl-CoA dehydrogenase: 120672114, 120708347.
- 3,4-Dihydroxy-L-phenylalanine <=> 4,5-seco-Dopa. 3,4-Dihydroxy-L-phenylalanine + Oxygen <=> 4,5-seco-Dopa (R08836, EC 1.13.11.-). Catalysed by 4,5-DOPA dioxygenase extradiol: 120676658, 120708861.
- (2S,3R)-3-Hydroxybutane-1,2,3-tricarboxylate <=> Succinate. (2S,3R)-3-Hydroxybutane-1,2,3-tricarboxylate <=> Pyruvate + Succinate (R00409, EC 4.1.3.30). Catalysed by isocitrate/methylisocitrate lyase: 120661550, 120690020.
- Oxaloacetate <=> Phosphoenolpyruvate. ATP + Oxaloacetate <=> ADP + Phosphoenolpyruvate + CO2 (R00341, EC 4.1.1.49). Catalysed by phosphoenolpyruvate carboxykinase (ATP): 120652969, 120690206.
- N-Acetyl-L-citrulline <=> L-Citrulline. N-Acetyl-L-citrulline + H2O <=> Acetate + L-Citrulline (R09107, EC 3.5.1.16). Catalysed by acetylornithine deacetylase: 120656863, 120713227, 120713773.
- Indoleglycerol phosphate <=> Indole. Indoleglycerol phosphate <=> Indole + D-Glyceraldehyde 3-phosphate (R02340, EC 4.1.2.8, 4.2.1.20). Catalysed by tryptophan synthase alpha chain: 120649459, 120659523, 120664060, 120687615, 120688590, 120688592, 120694217, 120701887; tryptophan synthase beta chain: 120677652, 120711334; tryptophan synthase beta chain: 120671198, 120703976; indole-3-glycerol-phosphate lyase: 120649457, 120649458, 120687605, 120694218, 120694220, 120703101, 120703103, 120703106, 120703107, 120703108, 120703119, 120703120.
- DIBOA <=> DIBOA-glucoside. UDP-glucose + DIBOA <=> UDP + DIBOA-glucoside (R07426, EC 2.4.1.202). Catalysed by UDP-glucosyltransferase BX8/BX9: 120644461, 120644612, 120649240, 120684540, 120684928, 120691830, 120696099.
- DIBOA-glucoside <=> TRIBOA-glucoside. DIBOA-glucoside + 2-Oxoglutarate + Oxygen <=> TRIBOA-glucoside + Succinate + CO2 (R08972, EC 1.14.11.59). Catalysed by 2,4-dihydroxy-1,4-benzoxazin-3-one-glucoside dioxygenase: 120669653.
- Acetate <=> Acetyl-CoA. ATP + Acetate + CoA <=> AMP + Diphosphate + Acetyl-CoA (R00235, EC 6.2.1.1). Catalysed by acetyl-CoA synthetase: 120640867, 120655903, 120681824, 120703305; acetate/butyrate---CoA ligase: 120652634, 120652635, 120691028.
- Formate + Tetrahydrofolate <=> 10-Formyltetrahydrofolate. Tetrahydrofolate + Formate + ATP <=> ADP + Orthophosphate + 10-Formyltetrahydrofolate (R00943, EC 6.3.4.3). Catalysed by formate--tetrahydrofolate ligase: 120671955, 120680606.
- 5,10-Methylenetetrahydrofolate <=> 5-Methyltetrahydrofolate. 5-Methyltetrahydrofolate + NAD+ <=> 5,10-Methylenetetrahydrofolate + NADH + H+ (R07168, EC 1.5.1.54). Catalysed by methylenetetrahydrofolate reductase (NADH): 120649319, 120689491.
- 2-Oxo-3-hydroxy-4-phosphobutanoate <=> O-Phospho-4-hydroxy-L-threonine. O-Phospho-4-hydroxy-L-threonine + 2-Oxoglutarate <=> 2-Oxo-3-hydroxy-4-phosphobutanoate + L-Glutamate (R05085, EC 2.6.1.52). Catalysed by phosphoserine aminotransferase: 120647251, 120691352.

This pathway is Metabolic pathways - Panicum virgatum (switchgrass).
KEGG pathway pvir01100
